One subsystem of ecModel (SysBioChalmers/EnzymeConstrained_humanModels), a genome-scale metabolic model of Homo sapiens: 2170 reactions and 201 genes (part 7 of 11).

- 0.00023148 prot_P33121 [extracellular] + pmet_HMR_1157 [cytosol] → 6,7-dihydro-5-oxo-LTB4 [cytosol] + ATP [cytosol] + CoA [cytosol]. (No6), encoded by ACSL1.
- 0.00023148 prot_Q9UKU0 [extracellular] + pmet_HMR_1157 [cytosol] → 6,7-dihydro-5-oxo-LTB4 [cytosol] + ATP [cytosol] + CoA [cytosol]. (No7), encoded by ACSL6.
- 0.00023148 prot_Q9ULC5 [extracellular] + pmet_HMR_1157 [cytosol] → 6,7-dihydro-5-oxo-LTB4 [cytosol] + ATP [cytosol] + CoA [cytosol]. (No8), encoded by ACSL5.
- 0.00023148 prot_A0A087WXM9 [extracellular] + pmet_HMR_1157 [cytosol] → 6,7-dihydro-5-oxo-LTB4 [cytosol] + ATP [cytosol] + CoA [cytosol]. (No9), encoded by MEIKIN.
- 0.0095785 prot_Q96GR2 [extracellular] + pmet_HMR_1157_REV [cytosol] → 5-oxo-12(R)-hydroxy-eicosa-(8E,10E,14Z)-trienoyl-CoA [cytosol] + AMP [cytosol] + PPi [cytosol]. (reversible) (No2), encoded by ACSBG1.
- 0.0095785 prot_O95573 [extracellular] + pmet_HMR_1157_REV [cytosol] → 5-oxo-12(R)-hydroxy-eicosa-(8E,10E,14Z)-trienoyl-CoA [cytosol] + AMP [cytosol] + PPi [cytosol]. (reversible) (No3), encoded by ACSL3.
- 0.0095785 prot_Q5FVE4 [extracellular] + pmet_HMR_1157_REV [cytosol] → 5-oxo-12(R)-hydroxy-eicosa-(8E,10E,14Z)-trienoyl-CoA [cytosol] + AMP [cytosol] + PPi [cytosol]. (reversible) (No4), encoded by ACSBG2.
- 0.0095785 prot_O14975 [extracellular] + pmet_HMR_1157_REV [cytosol] → 5-oxo-12(R)-hydroxy-eicosa-(8E,10E,14Z)-trienoyl-CoA [cytosol] + AMP [cytosol] + PPi [cytosol]. (reversible) (No5), encoded by SLC27A2.
- 0.0095785 prot_P33121 [extracellular] + pmet_HMR_1157_REV [cytosol] → 5-oxo-12(R)-hydroxy-eicosa-(8E,10E,14Z)-trienoyl-CoA [cytosol] + AMP [cytosol] + PPi [cytosol]. (reversible) (No6), encoded by ACSL1.
- 0.0095785 prot_Q9UKU0 [extracellular] + pmet_HMR_1157_REV [cytosol] → 5-oxo-12(R)-hydroxy-eicosa-(8E,10E,14Z)-trienoyl-CoA [cytosol] + AMP [cytosol] + PPi [cytosol]. (reversible) (No7), encoded by ACSL6.
- 0.0095785 prot_Q9ULC5 [extracellular] + pmet_HMR_1157_REV [cytosol] → 5-oxo-12(R)-hydroxy-eicosa-(8E,10E,14Z)-trienoyl-CoA [cytosol] + AMP [cytosol] + PPi [cytosol]. (reversible) (No8), encoded by ACSL5.
- 0.0095785 prot_A0A087WXM9 [extracellular] + pmet_HMR_1157_REV [cytosol] → 5-oxo-12(R)-hydroxy-eicosa-(8E,10E,14Z)-trienoyl-CoA [cytosol] + AMP [cytosol] + PPi [cytosol]. (reversible) (No9), encoded by MEIKIN.
- 2.2694e-06 prot_P10635 [extracellular] + pmet_HMR_1153_REV [cytosol] → 6,7-dihydro-5-oxo-LTB4 [cytosol] + H+ [cytosol] + NADPH [cytosol]. (reversible) (No2), encoded by CYP2D6.
- 2.2694e-06 prot_P20815 [extracellular] + pmet_HMR_1153_REV [cytosol] → 6,7-dihydro-5-oxo-LTB4 [cytosol] + H+ [cytosol] + NADPH [cytosol]. (reversible) (No3), encoded by CYP3A5.
- 2.2694e-06 prot_P33260 [extracellular] + pmet_HMR_1153_REV [cytosol] → 6,7-dihydro-5-oxo-LTB4 [cytosol] + H+ [cytosol] + NADPH [cytosol]. (reversible) (No4), encoded by CYP2C18.
- 6.5669e-06 prot_P05181 [extracellular] + pmet_HMR_1153_REV [cytosol] → 6,7-dihydro-5-oxo-LTB4 [cytosol] + H+ [cytosol] + NADPH [cytosol]. (reversible) (No5), encoded by CYP2E1.
- 2.2694e-06 prot_P51589 [extracellular] + pmet_HMR_1153_REV [cytosol] → 6,7-dihydro-5-oxo-LTB4 [cytosol] + H+ [cytosol] + NADPH [cytosol]. (reversible) (No6), encoded by CYP2J2.
- 5.3163e-06 prot_P11511 [extracellular] + pmet_HMR_1153_REV [cytosol] → 6,7-dihydro-5-oxo-LTB4 [cytosol] + H+ [cytosol] + NADPH [cytosol]. (reversible) (No7), encoded by CYP19A1.
- 2.2694e-06 prot_Q16678 [extracellular] + pmet_HMR_1153_REV [cytosol] → 6,7-dihydro-5-oxo-LTB4 [cytosol] + H+ [cytosol] + NADPH [cytosol]. (reversible) (No8), encoded by CYP1B1.
- 6.5669e-06 prot_P11712 [extracellular] + pmet_HMR_1153_REV [cytosol] → 6,7-dihydro-5-oxo-LTB4 [cytosol] + H+ [cytosol] + NADPH [cytosol]. (reversible) (No9), encoded by CYP2C9.
- 2.2694e-06 prot_P10632 [extracellular] + pmet_HMR_1153_REV [cytosol] → 6,7-dihydro-5-oxo-LTB4 [cytosol] + H+ [cytosol] + NADPH [cytosol]. (reversible) (No10), encoded by CYP2C8.
- 2.2694e-06 prot_P04798 [extracellular] + pmet_HMR_1153_REV [cytosol] → 6,7-dihydro-5-oxo-LTB4 [cytosol] + H+ [cytosol] + NADPH [cytosol]. (reversible) (No11), encoded by CYP1A1.
- 2.2694e-06 prot_P05177 [extracellular] + pmet_HMR_1153_REV [cytosol] → 6,7-dihydro-5-oxo-LTB4 [cytosol] + H+ [cytosol] + NADPH [cytosol]. (reversible) (No12), encoded by CYP1A2.
- 2.2694e-06 prot_P13584 [extracellular] + pmet_HMR_1153_REV [cytosol] → 6,7-dihydro-5-oxo-LTB4 [cytosol] + H+ [cytosol] + NADPH [cytosol]. (reversible) (No13), encoded by CYP4B1.
- 2.2694e-06 prot_Q7Z449 [extracellular] + pmet_HMR_1153_REV [cytosol] → 6,7-dihydro-5-oxo-LTB4 [cytosol] + H+ [cytosol] + NADPH [cytosol]. (reversible) (No14), encoded by CYP2U1.
- 6.5669e-06 prot_P08684 [extracellular] + pmet_HMR_1153_REV [cytosol] → 6,7-dihydro-5-oxo-LTB4 [cytosol] + H+ [cytosol] + NADPH [cytosol]. (reversible) (No15), encoded by CYP3A4.
- 2.2694e-06 prot_P24462 [extracellular] + pmet_HMR_1153_REV [cytosol] → 6,7-dihydro-5-oxo-LTB4 [cytosol] + H+ [cytosol] + NADPH [cytosol]. (reversible) (No16), encoded by CYP3A7.
- 6.5669e-06 prot_P33261 [extracellular] + pmet_HMR_1153_REV [cytosol] → 6,7-dihydro-5-oxo-LTB4 [cytosol] + H+ [cytosol] + NADPH [cytosol]. (reversible) (No17), encoded by CYP2C19.
- 2.2694e-06 prot_Q96SQ9 [extracellular] + pmet_HMR_1153_REV [cytosol] → 6,7-dihydro-5-oxo-LTB4 [cytosol] + H+ [cytosol] + NADPH [cytosol]. (reversible) (No18), encoded by CYP2S1.
- 6.5669e-06 prot_Q9HBI6 [extracellular] + pmet_HMR_1153_REV [cytosol] → 6,7-dihydro-5-oxo-LTB4 [cytosol] + H+ [cytosol] + NADPH [cytosol]. (reversible) (No19), encoded by CYP4F11.
- 2.2694e-06 prot_Q86W10 [extracellular] + pmet_HMR_1153_REV [cytosol] → 6,7-dihydro-5-oxo-LTB4 [cytosol] + H+ [cytosol] + NADPH [cytosol]. (reversible) (No20), encoded by CYP4Z1.
- 2.2694e-06 prot_Q9HCS2 [extracellular] + pmet_HMR_1153_REV [cytosol] → 6,7-dihydro-5-oxo-LTB4 [cytosol] + H+ [cytosol] + NADPH [cytosol]. (reversible) (No21), encoded by CYP4F12.
- 2.2694e-06 prot_Q8N118 [extracellular] + pmet_HMR_1153_REV [cytosol] → 6,7-dihydro-5-oxo-LTB4 [cytosol] + H+ [cytosol] + NADPH [cytosol]. (reversible) (No22), encoded by CYP4X1.
- 2.2694e-06 prot_P98187 [extracellular] + pmet_HMR_1153_REV [cytosol] → 6,7-dihydro-5-oxo-LTB4 [cytosol] + H+ [cytosol] + NADPH [cytosol]. (reversible) (No23), encoded by CYP4F8.
- 6.5669e-06 prot_P20813 [extracellular] + pmet_HMR_1153_REV [cytosol] → 6,7-dihydro-5-oxo-LTB4 [cytosol] + H+ [cytosol] + NADPH [cytosol]. (reversible) (No24), encoded by CYP2B6.
- 2.2694e-06 prot_P24903 [extracellular] + pmet_HMR_1153_REV [cytosol] → 6,7-dihydro-5-oxo-LTB4 [cytosol] + H+ [cytosol] + NADPH [cytosol]. (reversible) (No25), encoded by CYP2F1.
- 2.2694e-06 prot_Q16696 [extracellular] + pmet_HMR_1153_REV [cytosol] → 6,7-dihydro-5-oxo-LTB4 [cytosol] + H+ [cytosol] + NADPH [cytosol]. (reversible) (No26), encoded by CYP2A13.
- 2.2694e-06 prot_P20853 [extracellular] + pmet_HMR_1153_REV [cytosol] → 6,7-dihydro-5-oxo-LTB4 [cytosol] + H+ [cytosol] + NADPH [cytosol]. (reversible) (No27), encoded by CYP2A7.
- 6.5669e-06 prot_P11509 [extracellular] + pmet_HMR_1153_REV [cytosol] → 6,7-dihydro-5-oxo-LTB4 [cytosol] + H+ [cytosol] + NADPH [cytosol]. (reversible) (No28), encoded by CYP2A6.
- 2.1786e-05 prot_P10635 [extracellular] + pmet_HMR_1153 [cytosol] → 6,7-dihydro-LTB4 [cytosol] + NADP+ [cytosol]. (No2), encoded by CYP2D6.
- 2.1786e-05 prot_P20815 [extracellular] + pmet_HMR_1153 [cytosol] → 6,7-dihydro-LTB4 [cytosol] + NADP+ [cytosol]. (No3), encoded by CYP3A5.
- 2.1786e-05 prot_P33260 [extracellular] + pmet_HMR_1153 [cytosol] → 6,7-dihydro-LTB4 [cytosol] + NADP+ [cytosol]. (No4), encoded by CYP2C18.
- 1.177e-05 prot_P05181 [extracellular] + pmet_HMR_1153 [cytosol] → 6,7-dihydro-LTB4 [cytosol] + NADP+ [cytosol]. (No5), encoded by CYP2E1.
- 2.1786e-05 prot_P51589 [extracellular] + pmet_HMR_1153 [cytosol] → 6,7-dihydro-LTB4 [cytosol] + NADP+ [cytosol]. (No6), encoded by CYP2J2.
- 5.3163e-06 prot_P11511 [extracellular] + pmet_HMR_1153 [cytosol] → 6,7-dihydro-LTB4 [cytosol] + NADP+ [cytosol]. (No7), encoded by CYP19A1.
- 2.1786e-05 prot_Q16678 [extracellular] + pmet_HMR_1153 [cytosol] → 6,7-dihydro-LTB4 [cytosol] + NADP+ [cytosol]. (No8), encoded by CYP1B1.
- 1.177e-05 prot_P11712 [extracellular] + pmet_HMR_1153 [cytosol] → 6,7-dihydro-LTB4 [cytosol] + NADP+ [cytosol]. (No9), encoded by CYP2C9.
- 2.1786e-05 prot_P10632 [extracellular] + pmet_HMR_1153 [cytosol] → 6,7-dihydro-LTB4 [cytosol] + NADP+ [cytosol]. (No10), encoded by CYP2C8.
- 2.1786e-05 prot_P04798 [extracellular] + pmet_HMR_1153 [cytosol] → 6,7-dihydro-LTB4 [cytosol] + NADP+ [cytosol]. (No11), encoded by CYP1A1.
- 2.1786e-05 prot_P05177 [extracellular] + pmet_HMR_1153 [cytosol] → 6,7-dihydro-LTB4 [cytosol] + NADP+ [cytosol]. (No12), encoded by CYP1A2.
- 2.1786e-05 prot_P13584 [extracellular] + pmet_HMR_1153 [cytosol] → 6,7-dihydro-LTB4 [cytosol] + NADP+ [cytosol]. (No13), encoded by CYP4B1.
- 2.1786e-05 prot_Q7Z449 [extracellular] + pmet_HMR_1153 [cytosol] → 6,7-dihydro-LTB4 [cytosol] + NADP+ [cytosol]. (No14), encoded by CYP2U1.
- 2.1786e-05 prot_P08684 [extracellular] + pmet_HMR_1153 [cytosol] → 6,7-dihydro-LTB4 [cytosol] + NADP+ [cytosol]. (No15), encoded by CYP3A4.
- 2.1786e-05 prot_P24462 [extracellular] + pmet_HMR_1153 [cytosol] → 6,7-dihydro-LTB4 [cytosol] + NADP+ [cytosol]. (No16), encoded by CYP3A7.
- 1.177e-05 prot_P33261 [extracellular] + pmet_HMR_1153 [cytosol] → 6,7-dihydro-LTB4 [cytosol] + NADP+ [cytosol]. (No17), encoded by CYP2C19.
- 2.1786e-05 prot_Q96SQ9 [extracellular] + pmet_HMR_1153 [cytosol] → 6,7-dihydro-LTB4 [cytosol] + NADP+ [cytosol]. (No18), encoded by CYP2S1.
- 0.0006065 prot_Q9HBI6 [extracellular] + pmet_HMR_1153 [cytosol] → 6,7-dihydro-LTB4 [cytosol] + NADP+ [cytosol]. (No19), encoded by CYP4F11.
- 2.1786e-05 prot_Q86W10 [extracellular] + pmet_HMR_1153 [cytosol] → 6,7-dihydro-LTB4 [cytosol] + NADP+ [cytosol]. (No20), encoded by CYP4Z1.
- 2.1786e-05 prot_Q9HCS2 [extracellular] + pmet_HMR_1153 [cytosol] → 6,7-dihydro-LTB4 [cytosol] + NADP+ [cytosol]. (No21), encoded by CYP4F12.
- 2.1786e-05 prot_Q8N118 [extracellular] + pmet_HMR_1153 [cytosol] → 6,7-dihydro-LTB4 [cytosol] + NADP+ [cytosol]. (No22), encoded by CYP4X1.
- 2.1786e-05 prot_P98187 [extracellular] + pmet_HMR_1153 [cytosol] → 6,7-dihydro-LTB4 [cytosol] + NADP+ [cytosol]. (No23), encoded by CYP4F8.
- 1.177e-05 prot_P20813 [extracellular] + pmet_HMR_1153 [cytosol] → 6,7-dihydro-LTB4 [cytosol] + NADP+ [cytosol]. (No24), encoded by CYP2B6.
- 2.1786e-05 prot_P24903 [extracellular] + pmet_HMR_1153 [cytosol] → 6,7-dihydro-LTB4 [cytosol] + NADP+ [cytosol]. (No25), encoded by CYP2F1.
- 2.1786e-05 prot_Q16696 [extracellular] + pmet_HMR_1153 [cytosol] → 6,7-dihydro-LTB4 [cytosol] + NADP+ [cytosol]. (No26), encoded by CYP2A13.
- 2.1786e-05 prot_P20853 [extracellular] + pmet_HMR_1153 [cytosol] → 6,7-dihydro-LTB4 [cytosol] + NADP+ [cytosol]. (No27), encoded by CYP2A7.
- 1.177e-05 prot_P11509 [extracellular] + pmet_HMR_1153 [cytosol] → 6,7-dihydro-LTB4 [cytosol] + NADP+ [cytosol]. (No28), encoded by CYP2A6.
- 2.1786e-05 prot_P10635 [extracellular] + pmet_HMR_1149 [cytosol] → 6,7-dihydro-5-oxo-LTB4 [cytosol] + NADP+ [cytosol]. (No2), encoded by CYP2D6.
- 2.1786e-05 prot_P20815 [extracellular] + pmet_HMR_1149 [cytosol] → 6,7-dihydro-5-oxo-LTB4 [cytosol] + NADP+ [cytosol]. (No3), encoded by CYP3A5.
- 2.1786e-05 prot_P33260 [extracellular] + pmet_HMR_1149 [cytosol] → 6,7-dihydro-5-oxo-LTB4 [cytosol] + NADP+ [cytosol]. (No4), encoded by CYP2C18.
- 1.177e-05 prot_P05181 [extracellular] + pmet_HMR_1149 [cytosol] → 6,7-dihydro-5-oxo-LTB4 [cytosol] + NADP+ [cytosol]. (No5), encoded by CYP2E1.
- 2.1786e-05 prot_P51589 [extracellular] + pmet_HMR_1149 [cytosol] → 6,7-dihydro-5-oxo-LTB4 [cytosol] + NADP+ [cytosol]. (No6), encoded by CYP2J2.
- 5.3163e-06 prot_P11511 [extracellular] + pmet_HMR_1149 [cytosol] → 6,7-dihydro-5-oxo-LTB4 [cytosol] + NADP+ [cytosol]. (No7), encoded by CYP19A1.
- 2.1786e-05 prot_Q16678 [extracellular] + pmet_HMR_1149 [cytosol] → 6,7-dihydro-5-oxo-LTB4 [cytosol] + NADP+ [cytosol]. (No8), encoded by CYP1B1.
- 1.177e-05 prot_P11712 [extracellular] + pmet_HMR_1149 [cytosol] → 6,7-dihydro-5-oxo-LTB4 [cytosol] + NADP+ [cytosol]. (No9), encoded by CYP2C9.
- 2.1786e-05 prot_P10632 [extracellular] + pmet_HMR_1149 [cytosol] → 6,7-dihydro-5-oxo-LTB4 [cytosol] + NADP+ [cytosol]. (No10), encoded by CYP2C8.
- 2.1786e-05 prot_P04798 [extracellular] + pmet_HMR_1149 [cytosol] → 6,7-dihydro-5-oxo-LTB4 [cytosol] + NADP+ [cytosol]. (No11), encoded by CYP1A1.
- 2.1786e-05 prot_P05177 [extracellular] + pmet_HMR_1149 [cytosol] → 6,7-dihydro-5-oxo-LTB4 [cytosol] + NADP+ [cytosol]. (No12), encoded by CYP1A2.
- 2.1786e-05 prot_P13584 [extracellular] + pmet_HMR_1149 [cytosol] → 6,7-dihydro-5-oxo-LTB4 [cytosol] + NADP+ [cytosol]. (No13), encoded by CYP4B1.
- 2.1786e-05 prot_Q7Z449 [extracellular] + pmet_HMR_1149 [cytosol] → 6,7-dihydro-5-oxo-LTB4 [cytosol] + NADP+ [cytosol]. (No14), encoded by CYP2U1.
- 2.1786e-05 prot_P08684 [extracellular] + pmet_HMR_1149 [cytosol] → 6,7-dihydro-5-oxo-LTB4 [cytosol] + NADP+ [cytosol]. (No15), encoded by CYP3A4.
- 2.1786e-05 prot_P24462 [extracellular] + pmet_HMR_1149 [cytosol] → 6,7-dihydro-5-oxo-LTB4 [cytosol] + NADP+ [cytosol]. (No16), encoded by CYP3A7.
- 2.1786e-05 prot_Q96SQ9 [extracellular] + pmet_HMR_1149 [cytosol] → 6,7-dihydro-5-oxo-LTB4 [cytosol] + NADP+ [cytosol]. (No17), encoded by CYP2S1.
- 0.0006065 prot_Q9HBI6 [extracellular] + pmet_HMR_1149 [cytosol] → 6,7-dihydro-5-oxo-LTB4 [cytosol] + NADP+ [cytosol]. (No18), encoded by CYP4F11.
- 2.1786e-05 prot_Q86W10 [extracellular] + pmet_HMR_1149 [cytosol] → 6,7-dihydro-5-oxo-LTB4 [cytosol] + NADP+ [cytosol]. (No19), encoded by CYP4Z1.
- 2.1786e-05 prot_Q9HCS2 [extracellular] + pmet_HMR_1149 [cytosol] → 6,7-dihydro-5-oxo-LTB4 [cytosol] + NADP+ [cytosol]. (No20), encoded by CYP4F12.
- 2.1786e-05 prot_Q8N118 [extracellular] + pmet_HMR_1149 [cytosol] → 6,7-dihydro-5-oxo-LTB4 [cytosol] + NADP+ [cytosol]. (No21), encoded by CYP4X1.
- 2.1786e-05 prot_P98187 [extracellular] + pmet_HMR_1149 [cytosol] → 6,7-dihydro-5-oxo-LTB4 [cytosol] + NADP+ [cytosol]. (No22), encoded by CYP4F8.
- 1.177e-05 prot_P20813 [extracellular] + pmet_HMR_1149 [cytosol] → 6,7-dihydro-5-oxo-LTB4 [cytosol] + NADP+ [cytosol]. (No23), encoded by CYP2B6.
- 2.1786e-05 prot_P24903 [extracellular] + pmet_HMR_1149 [cytosol] → 6,7-dihydro-5-oxo-LTB4 [cytosol] + NADP+ [cytosol]. (No24), encoded by CYP2F1.
- 2.1786e-05 prot_Q16696 [extracellular] + pmet_HMR_1149 [cytosol] → 6,7-dihydro-5-oxo-LTB4 [cytosol] + NADP+ [cytosol]. (No25), encoded by CYP2A13.
- 2.1786e-05 prot_P20853 [extracellular] + pmet_HMR_1149 [cytosol] → 6,7-dihydro-5-oxo-LTB4 [cytosol] + NADP+ [cytosol]. (No26), encoded by CYP2A7.
- 1.177e-05 prot_P11509 [extracellular] + pmet_HMR_1149 [cytosol] → 6,7-dihydro-5-oxo-LTB4 [cytosol] + NADP+ [cytosol]. (No27), encoded by CYP2A6.
- 1.1431e-06 prot_P16152 [extracellular] + pmet_HMR_1146_REV [cytosol] → 5-oxo-6-trans-LTB4 [cytosol] + H+ [cytosol] + NADPH [cytosol]. (reversible) (No2), encoded by CBR1.
- 1.1431e-06 prot_O75828 [extracellular] + pmet_HMR_1146_REV [cytosol] → 5-oxo-6-trans-LTB4 [cytosol] + H+ [cytosol] + NADPH [cytosol]. (reversible) (No3), encoded by CBR3.
- 1.5518e-06 prot_P16152 [extracellular] + pmet_HMR_1146 [cytosol] → 6-trans-LTB4 [cytosol] + NADP+ [cytosol]. (No2), encoded by CBR1.
- 1.5518e-06 prot_O75828 [extracellular] + pmet_HMR_1146 [cytosol] → 6-trans-LTB4 [cytosol] + NADP+ [cytosol]. (No3), encoded by CBR3.
- 5-oxo-6-trans-LTB4 + H+ + NADPH → pmet_HMR_1147 in the mitochondria. (arm), encoded by DHRS4 or CBR1 or CBR3.
- 1.5518e-06 prot_Q9BTZ2 [extracellular] + pmet_HMR_1147 [mitochondria] → 6-trans-LTB4 [mitochondria] + NADP+ [mitochondria]. (No1), encoded by DHRS4.
- 6-trans-LTB4 + NADP+ → pmet_HMR_1147_REV in the mitochondria. (reversible) (arm), encoded by DHRS4 or CBR1 or CBR3.
- 1.1431e-06 prot_Q9BTZ2 [extracellular] + pmet_HMR_1147_REV [mitochondria] → 5-oxo-6-trans-LTB4 [mitochondria] + H+ [mitochondria] + NADPH [mitochondria]. (reversible) (No1), encoded by DHRS4.
- 5-oxo-6-trans-LTB4 + H+ + NADPH → pmet_HMR_1150 in the mitochondria. (arm), encoded by CYP3A43 or CYP2D6 or CYP3A5 or CYP2C18 or CYP2E1 or CYP2J2 or CYP19A1 or CYP1B1 or CYP2C9 or CYP2C8 or CYP1A1 or CYP1A2 or CYP4B1 or CYP2U1 or CYP3A4 or CYP3A7 or CYP2S1 or CYP4F11 or CYP4Z1 or CYP4F12 or CYP4X1 or CYP4F8 or CYP2B6 or CYP2F1 or CYP2A13 or CYP2A7 or CYP2A6.
- 2.1786e-05 prot_Q9HB55 [extracellular] + pmet_HMR_1150 [mitochondria] → 6,7-dihydro-5-oxo-LTB4 [mitochondria] + NADP+ [mitochondria]. (No1), encoded by CYP3A43.
- 6,7-dihydro-5-oxo-LTB4 + H+ + NADPH → pmet_HMR_1154 in the mitochondria. (arm), encoded by CYP3A43 or CYP2D6 or CYP3A5 or CYP2C18 or CYP2E1 or CYP2J2 or CYP19A1 or CYP1B1 or CYP2C9 or CYP2C8 or CYP1A1 or CYP1A2 or CYP4B1 or CYP2U1 or CYP3A4 or CYP3A7 or CYP2C19 or CYP2S1 or CYP4F11 or CYP4Z1 or CYP4F12 or CYP4X1 or CYP4F8 or CYP2B6 or CYP2F1 or CYP2A13 or CYP2A7 or CYP2A6.
- 2.1786e-05 prot_Q9HB55 [extracellular] + pmet_HMR_1154 [mitochondria] → 6,7-dihydro-LTB4 [mitochondria] + NADP+ [mitochondria]. (No1), encoded by CYP3A43.
- 6,7-dihydro-LTB4 + NADP+ → pmet_HMR_1154_REV in the mitochondria. (reversible) (arm), encoded by CYP3A43 or CYP2D6 or CYP3A5 or CYP2C18 or CYP2E1 or CYP2J2 or CYP19A1 or CYP1B1 or CYP2C9 or CYP2C8 or CYP1A1 or CYP1A2 or CYP4B1 or CYP2U1 or CYP3A4 or CYP3A7 or CYP2C19 or CYP2S1 or CYP4F11 or CYP4Z1 or CYP4F12 or CYP4X1 or CYP4F8 or CYP2B6 or CYP2F1 or CYP2A13 or CYP2A7 or CYP2A6.
- 2.2694e-06 prot_Q9HB55 [extracellular] + pmet_HMR_1154_REV [mitochondria] → 6,7-dihydro-5-oxo-LTB4 [mitochondria] + H+ [mitochondria] + NADPH [mitochondria]. (reversible) (No1), encoded by CYP3A43.
- 6,7-dihydro-5-oxo-LTB4 + NADP+ → pmet_HMR_1150_REV in the mitochondria. (reversible) (arm), encoded by CYP3A43 or CYP2D6 or CYP3A5 or CYP2C18 or CYP2E1 or CYP2J2 or CYP19A1 or CYP1B1 or CYP2C9 or CYP2C8 or CYP1A1 or CYP1A2 or CYP4B1 or CYP2U1 or CYP3A4 or CYP3A7 or CYP2S1 or CYP4F11 or CYP4Z1 or CYP4F12 or CYP4X1 or CYP4F8 or CYP2B6 or CYP2F1 or CYP2A13 or CYP2A7 or CYP2A6.
- 2.2694e-06 prot_Q9HB55 [extracellular] + pmet_HMR_1150_REV [mitochondria] → 5-oxo-6-trans-LTB4 [mitochondria] + H+ [mitochondria] + NADPH [mitochondria]. (reversible) (No1), encoded by CYP3A43.
- 2.2694e-06 prot_P10635 [extracellular] + pmet_HMR_1150_REV [mitochondria] → 5-oxo-6-trans-LTB4 [mitochondria] + H+ [mitochondria] + NADPH [mitochondria]. (reversible) (No2), encoded by CYP2D6.
- 2.2694e-06 prot_P20815 [extracellular] + pmet_HMR_1150_REV [mitochondria] → 5-oxo-6-trans-LTB4 [mitochondria] + H+ [mitochondria] + NADPH [mitochondria]. (reversible) (No3), encoded by CYP3A5.
- 2.2694e-06 prot_P33260 [extracellular] + pmet_HMR_1150_REV [mitochondria] → 5-oxo-6-trans-LTB4 [mitochondria] + H+ [mitochondria] + NADPH [mitochondria]. (reversible) (No4), encoded by CYP2C18.
- 6.5669e-06 prot_P05181 [extracellular] + pmet_HMR_1150_REV [mitochondria] → 5-oxo-6-trans-LTB4 [mitochondria] + H+ [mitochondria] + NADPH [mitochondria]. (reversible) (No5), encoded by CYP2E1.
- 2.2694e-06 prot_P51589 [extracellular] + pmet_HMR_1150_REV [mitochondria] → 5-oxo-6-trans-LTB4 [mitochondria] + H+ [mitochondria] + NADPH [mitochondria]. (reversible) (No6), encoded by CYP2J2.
- 5.3163e-06 prot_P11511 [extracellular] + pmet_HMR_1150_REV [mitochondria] → 5-oxo-6-trans-LTB4 [mitochondria] + H+ [mitochondria] + NADPH [mitochondria]. (reversible) (No7), encoded by CYP19A1.
- 2.2694e-06 prot_Q16678 [extracellular] + pmet_HMR_1150_REV [mitochondria] → 5-oxo-6-trans-LTB4 [mitochondria] + H+ [mitochondria] + NADPH [mitochondria]. (reversible) (No8), encoded by CYP1B1.
- 6.5669e-06 prot_P11712 [extracellular] + pmet_HMR_1150_REV [mitochondria] → 5-oxo-6-trans-LTB4 [mitochondria] + H+ [mitochondria] + NADPH [mitochondria]. (reversible) (No9), encoded by CYP2C9.
- 2.2694e-06 prot_P10632 [extracellular] + pmet_HMR_1150_REV [mitochondria] → 5-oxo-6-trans-LTB4 [mitochondria] + H+ [mitochondria] + NADPH [mitochondria]. (reversible) (No10), encoded by CYP2C8.
- 2.2694e-06 prot_P04798 [extracellular] + pmet_HMR_1150_REV [mitochondria] → 5-oxo-6-trans-LTB4 [mitochondria] + H+ [mitochondria] + NADPH [mitochondria]. (reversible) (No11), encoded by CYP1A1.
- 2.2694e-06 prot_P05177 [extracellular] + pmet_HMR_1150_REV [mitochondria] → 5-oxo-6-trans-LTB4 [mitochondria] + H+ [mitochondria] + NADPH [mitochondria]. (reversible) (No12), encoded by CYP1A2.
- 2.2694e-06 prot_P13584 [extracellular] + pmet_HMR_1150_REV [mitochondria] → 5-oxo-6-trans-LTB4 [mitochondria] + H+ [mitochondria] + NADPH [mitochondria]. (reversible) (No13), encoded by CYP4B1.
- 2.2694e-06 prot_Q7Z449 [extracellular] + pmet_HMR_1150_REV [mitochondria] → 5-oxo-6-trans-LTB4 [mitochondria] + H+ [mitochondria] + NADPH [mitochondria]. (reversible) (No14), encoded by CYP2U1.
- 6.5669e-06 prot_P08684 [extracellular] + pmet_HMR_1150_REV [mitochondria] → 5-oxo-6-trans-LTB4 [mitochondria] + H+ [mitochondria] + NADPH [mitochondria]. (reversible) (No15), encoded by CYP3A4.
- 2.2694e-06 prot_P24462 [extracellular] + pmet_HMR_1150_REV [mitochondria] → 5-oxo-6-trans-LTB4 [mitochondria] + H+ [mitochondria] + NADPH [mitochondria]. (reversible) (No16), encoded by CYP3A7.
- 2.2694e-06 prot_Q96SQ9 [extracellular] + pmet_HMR_1150_REV [mitochondria] → 5-oxo-6-trans-LTB4 [mitochondria] + H+ [mitochondria] + NADPH [mitochondria]. (reversible) (No17), encoded by CYP2S1.
- 6.5669e-06 prot_Q9HBI6 [extracellular] + pmet_HMR_1150_REV [mitochondria] → 5-oxo-6-trans-LTB4 [mitochondria] + H+ [mitochondria] + NADPH [mitochondria]. (reversible) (No18), encoded by CYP4F11.
- 2.2694e-06 prot_Q86W10 [extracellular] + pmet_HMR_1150_REV [mitochondria] → 5-oxo-6-trans-LTB4 [mitochondria] + H+ [mitochondria] + NADPH [mitochondria]. (reversible) (No19), encoded by CYP4Z1.
- 2.2694e-06 prot_Q9HCS2 [extracellular] + pmet_HMR_1150_REV [mitochondria] → 5-oxo-6-trans-LTB4 [mitochondria] + H+ [mitochondria] + NADPH [mitochondria]. (reversible) (No20), encoded by CYP4F12.
- 2.2694e-06 prot_Q8N118 [extracellular] + pmet_HMR_1150_REV [mitochondria] → 5-oxo-6-trans-LTB4 [mitochondria] + H+ [mitochondria] + NADPH [mitochondria]. (reversible) (No21), encoded by CYP4X1.
- 2.2694e-06 prot_P98187 [extracellular] + pmet_HMR_1150_REV [mitochondria] → 5-oxo-6-trans-LTB4 [mitochondria] + H+ [mitochondria] + NADPH [mitochondria]. (reversible) (No22), encoded by CYP4F8.
- 6.5669e-06 prot_P20813 [extracellular] + pmet_HMR_1150_REV [mitochondria] → 5-oxo-6-trans-LTB4 [mitochondria] + H+ [mitochondria] + NADPH [mitochondria]. (reversible) (No23), encoded by CYP2B6.
- 2.2694e-06 prot_P24903 [extracellular] + pmet_HMR_1150_REV [mitochondria] → 5-oxo-6-trans-LTB4 [mitochondria] + H+ [mitochondria] + NADPH [mitochondria]. (reversible) (No24), encoded by CYP2F1.
- 2.2694e-06 prot_Q16696 [extracellular] + pmet_HMR_1150_REV [mitochondria] → 5-oxo-6-trans-LTB4 [mitochondria] + H+ [mitochondria] + NADPH [mitochondria]. (reversible) (No25), encoded by CYP2A13.
- 2.2694e-06 prot_P20853 [extracellular] + pmet_HMR_1150_REV [mitochondria] → 5-oxo-6-trans-LTB4 [mitochondria] + H+ [mitochondria] + NADPH [mitochondria]. (reversible) (No26), encoded by CYP2A7.
- 6.5669e-06 prot_P11509 [extracellular] + pmet_HMR_1150_REV [mitochondria] → 5-oxo-6-trans-LTB4 [mitochondria] + H+ [mitochondria] + NADPH [mitochondria]. (reversible) (No27), encoded by CYP2A6.
- 6,7-dihydro-5-oxo-LTB4 + ATP + CoA → pmet_HMR_1158_REV in the mitochondria. (reversible) (arm), encoded by ACSL4 or ACSBG1 or ACSL3 or ACSBG2 or SLC27A2 or ACSL1 or ACSL6 or ACSL5 or MEIKIN.
- 0.0095785 prot_O60488 [extracellular] + pmet_HMR_1158_REV [mitochondria] → 5-oxo-12(R)-hydroxy-eicosa-(8E,10E,14Z)-trienoyl-CoA [mitochondria] + AMP [mitochondria] + PPi [mitochondria]. (reversible) (No1), encoded by ACSL4.
- 5-oxo-12(R)-hydroxy-eicosa-(8E,10E,14Z)-trienoyl-CoA + AMP + PPi → pmet_HMR_1158 in the mitochondria. (arm), encoded by ACSL4 or ACSBG1 or ACSL3 or ACSBG2 or SLC27A2 or ACSL1 or ACSL6 or ACSL5 or MEIKIN.
- 0.00023148 prot_O60488 [extracellular] + pmet_HMR_1158 [mitochondria] → 6,7-dihydro-5-oxo-LTB4 [mitochondria] + ATP [mitochondria] + CoA [mitochondria]. (No1), encoded by ACSL4.
- 0.00023148 prot_Q96GR2 [extracellular] + pmet_HMR_1158 [mitochondria] → 6,7-dihydro-5-oxo-LTB4 [mitochondria] + ATP [mitochondria] + CoA [mitochondria]. (No2), encoded by ACSBG1.
- 0.00023148 prot_O95573 [extracellular] + pmet_HMR_1158 [mitochondria] → 6,7-dihydro-5-oxo-LTB4 [mitochondria] + ATP [mitochondria] + CoA [mitochondria]. (No3), encoded by ACSL3.
- 0.00023148 prot_Q5FVE4 [extracellular] + pmet_HMR_1158 [mitochondria] → 6,7-dihydro-5-oxo-LTB4 [mitochondria] + ATP [mitochondria] + CoA [mitochondria]. (No4), encoded by ACSBG2.
- 0.00023148 prot_O14975 [extracellular] + pmet_HMR_1158 [mitochondria] → 6,7-dihydro-5-oxo-LTB4 [mitochondria] + ATP [mitochondria] + CoA [mitochondria]. (No5), encoded by SLC27A2.
- 0.00023148 prot_P33121 [extracellular] + pmet_HMR_1158 [mitochondria] → 6,7-dihydro-5-oxo-LTB4 [mitochondria] + ATP [mitochondria] + CoA [mitochondria]. (No6), encoded by ACSL1.
- 0.00023148 prot_Q9UKU0 [extracellular] + pmet_HMR_1158 [mitochondria] → 6,7-dihydro-5-oxo-LTB4 [mitochondria] + ATP [mitochondria] + CoA [mitochondria]. (No7), encoded by ACSL6.
- 0.00023148 prot_Q9ULC5 [extracellular] + pmet_HMR_1158 [mitochondria] → 6,7-dihydro-5-oxo-LTB4 [mitochondria] + ATP [mitochondria] + CoA [mitochondria]. (No8), encoded by ACSL5.
- 0.00023148 prot_A0A087WXM9 [extracellular] + pmet_HMR_1158 [mitochondria] → 6,7-dihydro-5-oxo-LTB4 [mitochondria] + ATP [mitochondria] + CoA [mitochondria]. (No9), encoded by MEIKIN.
- 5-oxo-12(R)-hydroxy-eicosa-(8E,10E,14Z)-trienoyl-CoA + O2 → pmet_HMR_1161 in the mitochondria. (arm), encoded by ACOX3 or ACOX1.
- 12.8601 prot_O15254 [extracellular] + pmet_HMR_1161 [mitochondria] → 5-oxo-12(R)-hydroxy-eicosa-(2E,8E,10E,14Z)-tetraenoyl-CoA [mitochondria] + H2O2 [mitochondria]. (No1), encoded by ACOX3.
- 5-oxo-12(R)-hydroxy-eicosa-(2E,8E,10E,14Z)-tetraenoyl-CoA + H2O → pmet_HMR_1163 in the mitochondria. (arm), encoded by HADHA or EHHADH or ECHS1.
- 2.3837e-06 prot_P40939 [extracellular] + pmet_HMR_1163 [mitochondria] → 3(S),12(R)-dihydroxy-5-oxo-eicosa-(8E,10E,14Z)-trienoyl-CoA [mitochondria]. (No1), encoded by HADHA.
- 3(S),12(R)-dihydroxy-5-oxo-eicosa-(8E,10E,14Z)-trienoyl-CoA + NAD+ → pmet_HMR_1165 in the mitochondria. (arm), encoded by HSD17B10 or HADHA or HADH.
- 1.5288e-07 prot_Q99714 [extracellular] + pmet_HMR_1165 [mitochondria] → 3,5-dioxo-12(R)-hydroxy-eicosa-(8E,10E,14Z)-trienoyl-CoA [mitochondria] + H+ [mitochondria] + NADH [mitochondria]. (No1), encoded by HSD17B10.
- 3,5-dioxo-12(R)-hydroxy-eicosa-(8E,10E,14Z)-trienoyl-CoA + CoA → pmet_HMR_1167 in the mitochondria. (arm), encoded by HADHA or HADHB or ACAA2.
- 2.3837e-06 prot_P40939 [extracellular] + pmet_HMR_1167 [mitochondria] → 3-oxo-10(R)-hydroxy-octadeca-(6E,8E,12Z)-trienoyl-CoA [mitochondria] + acetyl-CoA [mitochondria]. (No1), encoded by HADHA.
- 3-oxo-10(R)-hydroxy-octadeca-(6E,8E,12Z)-trienoyl-CoA + H2O → pmet_HMR_1170 in the mitochondria. (arm), encoded by ACOT7 or ACOT2 or BAAT or ACOT4 or ACOT1 or ACOT6.
- 8.4175e-07 prot_O00154 [extracellular] + pmet_HMR_1170 [mitochondria] → 3-oxo-10(R)-hydroxy-octadeca-(6E,8E,12Z)-trienoate [mitochondria] + CoA [mitochondria] + H+ [mitochondria]. (No1), encoded by ACOT7.
- 8.4175e-07 prot_P49753 [extracellular] + pmet_HMR_1170 [mitochondria] → 3-oxo-10(R)-hydroxy-octadeca-(6E,8E,12Z)-trienoate [mitochondria] + CoA [mitochondria] + H+ [mitochondria]. (No2), encoded by ACOT2.
- 8.4175e-07 prot_Q14032 [extracellular] + pmet_HMR_1170 [mitochondria] → 3-oxo-10(R)-hydroxy-octadeca-(6E,8E,12Z)-trienoate [mitochondria] + CoA [mitochondria] + H+ [mitochondria]. (No3), encoded by BAAT.
- 8.4175e-07 prot_Q8N9L9 [extracellular] + pmet_HMR_1170 [mitochondria] → 3-oxo-10(R)-hydroxy-octadeca-(6E,8E,12Z)-trienoate [mitochondria] + CoA [mitochondria] + H+ [mitochondria]. (No4), encoded by ACOT4.
- 8.4175e-07 prot_Q86TX2 [extracellular] + pmet_HMR_1170 [mitochondria] → 3-oxo-10(R)-hydroxy-octadeca-(6E,8E,12Z)-trienoate [mitochondria] + CoA [mitochondria] + H+ [mitochondria]. (No5), encoded by ACOT1.
- 1.5964e-07 prot_Q3I5F7 [extracellular] + pmet_HMR_1170 [mitochondria] → 3-oxo-10(R)-hydroxy-octadeca-(6E,8E,12Z)-trienoate [mitochondria] + CoA [mitochondria] + H+ [mitochondria]. (No6), encoded by ACOT6.
- 1.8769e-05 prot_P55084 [extracellular] + pmet_HMR_1167 [mitochondria] → 3-oxo-10(R)-hydroxy-octadeca-(6E,8E,12Z)-trienoyl-CoA [mitochondria] + acetyl-CoA [mitochondria]. (No2), encoded by HADHB.
- 1.8769e-05 prot_P42765 [extracellular] + pmet_HMR_1167 [mitochondria] → 3-oxo-10(R)-hydroxy-octadeca-(6E,8E,12Z)-trienoyl-CoA [mitochondria] + acetyl-CoA [mitochondria]. (No3), encoded by ACAA2.
- 2.3837e-06 prot_P40939 [extracellular] + pmet_HMR_1165 [mitochondria] → 3,5-dioxo-12(R)-hydroxy-eicosa-(8E,10E,14Z)-trienoyl-CoA [mitochondria] + H+ [mitochondria] + NADH [mitochondria]. (No2), encoded by HADHA.
- 1.5288e-07 prot_Q16836 [extracellular] + pmet_HMR_1165 [mitochondria] → 3,5-dioxo-12(R)-hydroxy-eicosa-(8E,10E,14Z)-trienoyl-CoA [mitochondria] + H+ [mitochondria] + NADH [mitochondria]. (No3), encoded by HADH.
- 1.5288e-07 prot_Q08426 [extracellular] + pmet_HMR_1163 [mitochondria] → 3(S),12(R)-dihydroxy-5-oxo-eicosa-(8E,10E,14Z)-trienoyl-CoA [mitochondria]. (No2), encoded by EHHADH.
- 4.9017e-08 prot_P30084 [extracellular] + pmet_HMR_1163 [mitochondria] → 3(S),12(R)-dihydroxy-5-oxo-eicosa-(8E,10E,14Z)-trienoyl-CoA [mitochondria]. (No3), encoded by ECHS1.
- 12.8601 prot_Q15067 [extracellular] + pmet_HMR_1161 [mitochondria] → 5-oxo-12(R)-hydroxy-eicosa-(2E,8E,10E,14Z)-tetraenoyl-CoA [mitochondria] + H2O2 [mitochondria]. (No2), encoded by ACOX1.
- 0.0095785 prot_Q96GR2 [extracellular] + pmet_HMR_1158_REV [mitochondria] → 5-oxo-12(R)-hydroxy-eicosa-(8E,10E,14Z)-trienoyl-CoA [mitochondria] + AMP [mitochondria] + PPi [mitochondria]. (reversible) (No2), encoded by ACSBG1.
- 0.0095785 prot_O95573 [extracellular] + pmet_HMR_1158_REV [mitochondria] → 5-oxo-12(R)-hydroxy-eicosa-(8E,10E,14Z)-trienoyl-CoA [mitochondria] + AMP [mitochondria] + PPi [mitochondria]. (reversible) (No3), encoded by ACSL3.
- 0.0095785 prot_Q5FVE4 [extracellular] + pmet_HMR_1158_REV [mitochondria] → 5-oxo-12(R)-hydroxy-eicosa-(8E,10E,14Z)-trienoyl-CoA [mitochondria] + AMP [mitochondria] + PPi [mitochondria]. (reversible) (No4), encoded by ACSBG2.
- 0.0095785 prot_O14975 [extracellular] + pmet_HMR_1158_REV [mitochondria] → 5-oxo-12(R)-hydroxy-eicosa-(8E,10E,14Z)-trienoyl-CoA [mitochondria] + AMP [mitochondria] + PPi [mitochondria]. (reversible) (No5), encoded by SLC27A2.
- 0.0095785 prot_P33121 [extracellular] + pmet_HMR_1158_REV [mitochondria] → 5-oxo-12(R)-hydroxy-eicosa-(8E,10E,14Z)-trienoyl-CoA [mitochondria] + AMP [mitochondria] + PPi [mitochondria]. (reversible) (No6), encoded by ACSL1.
- 0.0095785 prot_Q9UKU0 [extracellular] + pmet_HMR_1158_REV [mitochondria] → 5-oxo-12(R)-hydroxy-eicosa-(8E,10E,14Z)-trienoyl-CoA [mitochondria] + AMP [mitochondria] + PPi [mitochondria]. (reversible) (No7), encoded by ACSL6.
- 0.0095785 prot_Q9ULC5 [extracellular] + pmet_HMR_1158_REV [mitochondria] → 5-oxo-12(R)-hydroxy-eicosa-(8E,10E,14Z)-trienoyl-CoA [mitochondria] + AMP [mitochondria] + PPi [mitochondria]. (reversible) (No8), encoded by ACSL5.
- 0.0095785 prot_A0A087WXM9 [extracellular] + pmet_HMR_1158_REV [mitochondria] → 5-oxo-12(R)-hydroxy-eicosa-(8E,10E,14Z)-trienoyl-CoA [mitochondria] + AMP [mitochondria] + PPi [mitochondria]. (reversible) (No9), encoded by MEIKIN.
- 2.2694e-06 prot_P10635 [extracellular] + pmet_HMR_1154_REV [mitochondria] → 6,7-dihydro-5-oxo-LTB4 [mitochondria] + H+ [mitochondria] + NADPH [mitochondria]. (reversible) (No2), encoded by CYP2D6.
- 2.2694e-06 prot_P20815 [extracellular] + pmet_HMR_1154_REV [mitochondria] → 6,7-dihydro-5-oxo-LTB4 [mitochondria] + H+ [mitochondria] + NADPH [mitochondria]. (reversible) (No3), encoded by CYP3A5.
- 2.2694e-06 prot_P33260 [extracellular] + pmet_HMR_1154_REV [mitochondria] → 6,7-dihydro-5-oxo-LTB4 [mitochondria] + H+ [mitochondria] + NADPH [mitochondria]. (reversible) (No4), encoded by CYP2C18.
- 6.5669e-06 prot_P05181 [extracellular] + pmet_HMR_1154_REV [mitochondria] → 6,7-dihydro-5-oxo-LTB4 [mitochondria] + H+ [mitochondria] + NADPH [mitochondria]. (reversible) (No5), encoded by CYP2E1.
- 2.2694e-06 prot_P51589 [extracellular] + pmet_HMR_1154_REV [mitochondria] → 6,7-dihydro-5-oxo-LTB4 [mitochondria] + H+ [mitochondria] + NADPH [mitochondria]. (reversible) (No6), encoded by CYP2J2.
- 5.3163e-06 prot_P11511 [extracellular] + pmet_HMR_1154_REV [mitochondria] → 6,7-dihydro-5-oxo-LTB4 [mitochondria] + H+ [mitochondria] + NADPH [mitochondria]. (reversible) (No7), encoded by CYP19A1.
- 2.2694e-06 prot_Q16678 [extracellular] + pmet_HMR_1154_REV [mitochondria] → 6,7-dihydro-5-oxo-LTB4 [mitochondria] + H+ [mitochondria] + NADPH [mitochondria]. (reversible) (No8), encoded by CYP1B1.
- 6.5669e-06 prot_P11712 [extracellular] + pmet_HMR_1154_REV [mitochondria] → 6,7-dihydro-5-oxo-LTB4 [mitochondria] + H+ [mitochondria] + NADPH [mitochondria]. (reversible) (No9), encoded by CYP2C9.
- 2.2694e-06 prot_P10632 [extracellular] + pmet_HMR_1154_REV [mitochondria] → 6,7-dihydro-5-oxo-LTB4 [mitochondria] + H+ [mitochondria] + NADPH [mitochondria]. (reversible) (No10), encoded by CYP2C8.
- 2.2694e-06 prot_P04798 [extracellular] + pmet_HMR_1154_REV [mitochondria] → 6,7-dihydro-5-oxo-LTB4 [mitochondria] + H+ [mitochondria] + NADPH [mitochondria]. (reversible) (No11), encoded by CYP1A1.
- 2.2694e-06 prot_P05177 [extracellular] + pmet_HMR_1154_REV [mitochondria] → 6,7-dihydro-5-oxo-LTB4 [mitochondria] + H+ [mitochondria] + NADPH [mitochondria]. (reversible) (No12), encoded by CYP1A2.
- 2.2694e-06 prot_P13584 [extracellular] + pmet_HMR_1154_REV [mitochondria] → 6,7-dihydro-5-oxo-LTB4 [mitochondria] + H+ [mitochondria] + NADPH [mitochondria]. (reversible) (No13), encoded by CYP4B1.
- 2.2694e-06 prot_Q7Z449 [extracellular] + pmet_HMR_1154_REV [mitochondria] → 6,7-dihydro-5-oxo-LTB4 [mitochondria] + H+ [mitochondria] + NADPH [mitochondria]. (reversible) (No14), encoded by CYP2U1.
- 6.5669e-06 prot_P08684 [extracellular] + pmet_HMR_1154_REV [mitochondria] → 6,7-dihydro-5-oxo-LTB4 [mitochondria] + H+ [mitochondria] + NADPH [mitochondria]. (reversible) (No15), encoded by CYP3A4.
- 2.2694e-06 prot_P24462 [extracellular] + pmet_HMR_1154_REV [mitochondria] → 6,7-dihydro-5-oxo-LTB4 [mitochondria] + H+ [mitochondria] + NADPH [mitochondria]. (reversible) (No16), encoded by CYP3A7.
- 6.5669e-06 prot_P33261 [extracellular] + pmet_HMR_1154_REV [mitochondria] → 6,7-dihydro-5-oxo-LTB4 [mitochondria] + H+ [mitochondria] + NADPH [mitochondria]. (reversible) (No17), encoded by CYP2C19.
- 2.2694e-06 prot_Q96SQ9 [extracellular] + pmet_HMR_1154_REV [mitochondria] → 6,7-dihydro-5-oxo-LTB4 [mitochondria] + H+ [mitochondria] + NADPH [mitochondria]. (reversible) (No18), encoded by CYP2S1.
- 6.5669e-06 prot_Q9HBI6 [extracellular] + pmet_HMR_1154_REV [mitochondria] → 6,7-dihydro-5-oxo-LTB4 [mitochondria] + H+ [mitochondria] + NADPH [mitochondria]. (reversible) (No19), encoded by CYP4F11.

Subsystem: Leukotriene metabolism